Lipopolysaccharide biosynthesis in Streptococcus sobrinus
Subsystem of 1310.8 (emmamglass/PATHGENN), a genome-scale metabolic model of Streptococcus sobrinus. It holds 3 reactions and 3 genes.
The model file names no subsystems; reactions are grouped by the subsystem or pathway that their identifiers have in BiGG, VMH, KEGG or MetaCyc, so a group may be only a fragment of its pathway.
Identifiers like bacc:BRDCF_p905 are KEGG genes, often of other species, which seem to stand in for this genome's matching genes.

- UDP-2,3-bis(3-hydroxytetradecanoyl)glucosamine + Lipid X ⇌ Lipid A disaccharide + UDP in the cytosol. Udp-2,3-Bis(3-Hydroxytetradecanoyl)Glucosamine:2,3-Bis-(3-Hydroxytetradecanoyl)-Alpha-D-Glucosaminyl-1-Phosphate 2,3-Bis(3-Hydroxytetradecanoyl)-Glucosaminyltransferase (EC 2.4.1.182), encoded by bacc:BRDCF_p905.
- KDO + CTP → CMP-KDO + PPi + H+ in the cytosol. CTP:3-deoxy-D-manno-octulosonate cytidylyltransferase (EC 2.7.7.38), encoded by lyj:FKV23_08795.
- KDO-lipid IV(A) + ATP ⇌ 4-O-Phospho-alpha-Kdo-(2->6)-lipid IVA + ADP + H+ in the cytosol. Atp:(Kdo)-Lipid Iva 3-Deoxy-Alpha-D-Manno-Oct-2-Ulopyranose 4-Phosphotransferase (EC 2.7.1.166), encoded by cber:B5D82_07335.

Genes: bacc:BRDCF_p905, lyj:FKV23_08795, cber:B5D82_07335